One subsystem of BT (cumbof/muODE), a genome-scale metabolic model of an organism or community that the file does not name: 28 reactions and 9 genes.

- NAD + L-Malate ⇌ H+ + NADH + Oxaloacetate in the cytosol. (S)-malate:NAD+ oxidoreductase (EC 1.1.1.37), encoded by CP092641_1_1806. KEGG R00342; MetaNetX MNXR101439.
- H2O + Acetyl-CoA + Oxaloacetate → H+ + CoA + Citrate in the cytosol. acetyl-CoA:oxaloacetate C-acetyltransferase (thioester-hydrolysing) (EC 2.3.3.3, 2.3.3.16, 2.3.3.1), no gene assigned. KEGG R00351; MetaNetX MNXR96920.
- Citrate ⇌ Isocitrate in the cytosol. citrate hydroxymutase (EC 4.2.1.3), encoded by CP092641_1_4822. KEGG R01324; MetaNetX MNXR95384.
- NADP + Isocitrate → CO2 + NADPH + 2-Oxoglutarate in the cytosol. Isocitrate:NADP+ oxidoreductase (decarboxylating) (EC 1.1.1.42), encoded by CP092641_1_4821. KEGG R00267; MetaNetX MNXR100781.
- CO2 + H+ + Succinyl-CoA + 2 Reducedferredoxin ⇌ 2-Oxoglutarate + CoA + 2 Oxidizedferredoxin in the cytosol. 2-oxoglutarate synthase (EC 1.2.7.3), encoded by CP092641_1_699.
- NADP + Isocitrate ⇌ H+ + NADPH + Oxalosuccinate in the cytosol. Isocitrate:NADP+ oxidoreductase (decarboxylating) (EC 1.1.1.42), encoded by CP092641_1_4821. KEGG R01899; MetaNetX MNXR105340.
- H+ + Oxalosuccinate → CO2 + 2-Oxoglutarate in the cytosol. oxalosuccinate carboxy-lyase (2-oxoglutarate-forming) (EC 1.1.1.42), encoded by CP092641_1_4821. KEGG R00268; MetaNetX MNXR105305.
- NADP + D-threo-Isocitric acid ⇌ H+ + NADPH + Oxalosuccinate in the cytosol. Isocitrate:NADP+ oxidoreductase (EC 1.1.1.42), encoded by CP092641_1_4821.
- NADP + D-erythro-Isocitric acid ⇌ H+ + NADPH + Oxalosuccinate in the cytosol. Isocitrate:NADP+ oxidoreductase (EC 1.1.1.42), encoded by CP092641_1_4821.
- Isocitrate ⇌ H2O + cis-Aconitate in the cytosol. isocitrate hydro-lyase (cis-aconitate-forming) (EC 4.2.1.3), encoded by CP092641_1_4822. KEGG R01900; MetaNetX MNXR95387.
- Citrate ⇌ H2O + cis-Aconitate in the cytosol. citrate hydro-lyase (cis-aconitate-forming) (EC 4.2.1.3), encoded by CP092641_1_4822. KEGG R01325; MetaNetX MNXR95386.
- D-threo-Isocitric acid ⇌ H2O + cis-Aconitate in the cytosol. isocitrate hydro-lyase (cis-aconitate-forming) (EC 4.2.1.3), encoded by CP092641_1_4822.
- D-erythro-Isocitric acid ⇌ H2O + cis-Aconitate in the cytosol. isocitrate hydro-lyase (cis-aconitate-forming) (EC 4.2.1.3), encoded by CP092641_1_4822.
- Citrate ⇌ D-threo-Isocitric acid in the cytosol. citrate hydroxymutase (EC 4.2.1.3), encoded by CP092641_1_4822.
- NADP + D-threo-Isocitric acid → CO2 + NADPH + 2-Oxoglutarate in the cytosol. Isocitrate:NADP+ oxidoreductase (decarboxylating) (EC 1.1.1.42), encoded by CP092641_1_4821.
- Citrate ⇌ D-erythro-Isocitric acid in the cytosol. citrate hydroxymutase (EC 4.2.1.3), encoded by CP092641_1_4822.
- NADP + D-erythro-Isocitric acid → CO2 + NADPH + 2-Oxoglutarate in the cytosol. Isocitrate:NADP+ oxidoreductase (decarboxylating) (EC 1.1.1.42), encoded by CP092641_1_4821.
- L-Malate ⇌ H2O + Fumarate in the cytosol. (S)-malate hydro-lyase (fumarate-forming) (EC 4.2.1.2), encoded by CP092641_1_116 or CP092641_1_612. KEGG R01082; MetaNetX MNXR99705.
- Fumarate + Menaquinol 8 → Succinate + Menaquinone 8 in the cytosol. fumarate reductase (EC 1.3.5.1), encoded by CP092641_1_1062.
- ATP + CoA + Succinate ⇌ ADP + Phosphate + Succinyl-CoA in the cytosol. Succinate:CoA ligase (ADP-forming) (EC 6.2.1.5), encoded by CP092641_1_3506 and CP092641_1_3507. KEGG R00405; MetaNetX MNXR104635.
- Succinate + Ubiquinone-8 → Fumarate + Ubiquinol-8 in the cytosol. fumarate reductase complex (i.e. FRD, involved in anaerobic respiration, repressed in aerobic respiration) (EC 1.3.5.1), encoded by CP092641_1_1062.
- Fumarate + 2-Demethylmenaquinol 8 → Succinate + 2-Demethylmenaquinone 8 in the cytosol. fumarate reductase (EC 1.3.5.1), encoded by CP092641_1_1062.
- Succinate + Ubiquinone-6 → Fumarate + Ubiquinol-6 in the cytosol. Succinic dehydrogenase (EC 1.3.5.1), encoded by CP092641_1_1062.
- Fumarate + Menaquinol6 → Succinate + Menaquinone6 in the cytosol. fumarate reductase (EC 1.3.5.1), encoded by CP092641_1_1062.
- Fumarate [cytosol] + mql7 [extracellular space] ⇌ Succinate [cytosol] + Menaquinone 7 [extracellular space]. succinate dehydrogenase (menaquinol 7:0 proton) (EC 1.3.5.1), encoded by CP092641_1_1062.
- Fumarate [cytosol] + methymenaquinol 7 [extracellular space] → Succinate [cytosol] + methylmenaquinone 7 [extracellular space]. succinate dehydrogenase (methylmenaquinol 7: 0proton) (EC 1.3.5.1), encoded by CP092641_1_1062.
- H+ + ATP + CoA + Itaconate ⇌ ADP + Phosphate + Itaconyl-CoA in the cytosol. Itaconate:CoA ligase (ADP-forming) (EC 6.2.1.5), encoded by CP092641_1_3506 and CP092641_1_3507. KEGG R02404; MetaNetX MNXR100884.
- NAD + 3-(3,5-Diiodo-4-hydroxyphenyl)lactate ⇌ H+ + NADH + 3,5-Diiodo-4-hydroxyphenylpyruvate in the cytosol. 3-(3,5-Diiodo-4-hydroxyphenyl)lactate:NAD+ oxidoreductase (EC 1.1.1.37), encoded by CP092641_1_1806. KEGG R03431; MetaNetX MNXR108165.

Genes: CP092641_1_4821, CP092641_1_1806, CP092641_1_3506, CP092641_1_3507, CP092641_1_116, CP092641_1_612, CP092641_1_4822, CP092641_1_1062, CP092641_1_699

Subsystem: TCA cycle V (2-oxoglutarate synthase)